1019.50 (emmamglass/Bacterial_Pathogens_GENRE_Database): Inositol phosphate metabolism
Organism: Capnocytophaga sputigena
4 reactions and 3 genes.
The model file names no subsystems; reactions are grouped by the subsystem or pathway that their identifiers have in BiGG, VMH, KEGG or MetaCyc, so a group may be only a fragment of its pathway.
Identifiers like capn:CBG49_12800 are KEGG genes, often of other species, which seem to stand in for this genome's matching genes.

- scyllo-Inositol + NADP <=> 2-Inosose + NADPH + H+ in the cytosol. scyllo-inositol:NADP+ oxidoreductase (EC 1.1.1.-, 1.1.1.371), encoded by capn:CBG49_12800 or lmoq:LM6179_2937.
- scyllo-Inositol + NAD <=> NADH + H+ + 2-Inosose in the cytosol. Scyllo-Inositol:Nad+ Oxidoreductase (EC 1.1.1.-, 1.1.1.370), encoded by bkw:BkAM31D_22510.
- L-Inositol + CDP-diacylglycerol <=> 1-Phosphatidyl-myo-inositol + CMP + H+ in the cytosol. CDPdiacylglycerol:myo-inositol 3-phosphatidyltransferase (EC 2.7.8.11), no gene assigned.
- H2O + 1-Phosphatidyl-myo-inositol <=> H+ + Inositol 1-phosphate + 1,2-Diacyl-sn-glycerol in the cytosol. 1-Phosphatidyl-D-myo-inositol inositolphosphohydrolase (EC 3.1.4.3, 4.6.1.13), no gene assigned.

Genes: capn:CBG49_12800, lmoq:LM6179_2937, bkw:BkAM31D_22510